. (ModelSEED/MicrobiomeNotebooks): Fatty acid biosynthesis
Organism: Bifidobacterium breve DSM 20213 = JCM 1192
24 reactions and 7 genes.
The model file names no subsystems; reactions are grouped by the subsystem or pathway that their identifiers have in BiGG, VMH, KEGG or MetaCyc, so a group may be only a fragment of its pathway.

1. Butyryl-[acyl-carrier protein]:malonyl-CoA C-acyltransferase(decarboxylating, oxoacyl- and enoyl-reducing and thioester-hydrolysing), EC 1.3.1.10
   NADPH + 2 H+ + But-2-enoyl-[acyl-carrier protein] -> NADP + Butyryl-ACP  (cytosol)
   Genes: AMDJJA_08915

2. butyryl-[acyl-carrier protein]:malonyl-[acyl-carrier-protein] C-acyltransferase (decarboxylating), EC 2.3.1.179, 2.3.1.180, 2.3.1.41
   Butyryl-ACP + Malonyl-acyl-carrierprotein- -> CO2 + 3-Oxohexanoyl-[acp] + ACP  (cytosol)
   Genes: AMDJJA_08915

3. (3R)-3-Hydroxyhexanoyl-[acyl-carrier-protein]:NADP+ oxidoreductase, EC 1.1.1.100, 2.3.1.85, 2.3.1.86
   NADP + D-3-Hydroxyhexanoyl-[acp] <-> NADPH + 3-Oxohexanoyl-[acp]  (cytosol)
   Genes: AMDJJA_00585 or AMDJJA_08915

4. acetyl-CoA:[acyl-carrier-protein] S-acetyltransferase, EC 2.3.1.179, 2.3.1.180, 2.3.1.38
   Acetyl-CoA + ACP <-> CoA + Acetyl-ACP  (cytosol)
   Genes: AMDJJA_08915

5. Acyl-[acyl-carrier-protein]:malonyl-[acyl-carrier-protein] C-acyltransferase (decarboxylating), EC 2.3.1.179, 2.3.1.180, 2.3.1.41
   Malonyl-acyl-carrierprotein- + Acetyl-ACP -> CO2 + Acetoacetyl-ACP + ACP  (cytosol)
   Genes: AMDJJA_08915

6. (3R)-3-Hydroxybutanoyl-[acyl-carrier protein]:NADP+ oxidoreductase, EC 1.1.1.100, 2.3.1.85, 2.3.1.86
   NADP + (R)-3-Hydroxybutanoyl-[acyl-carrier protein] <-> NADPH + Acetoacetyl-ACP  (cytosol)
   Genes: AMDJJA_00585 or AMDJJA_08915

7. Tetradecanoyl-[acyl-carrier protein]:malonyl-CoA C-acyltransferase(decarboxylating, oxoacyl- and enoyl-reducing and thioester-hydrolysing), EC 1.3.1.10, 2.3.1.85
   NADPH + 2 H+ + (2E)-Tetradecenoyl-[acp] -> NADP + Myristoyl-ACP  (cytosol)
   Genes: AMDJJA_08915

8. Tetradecanoyl-[acyl-carrier protein]:malonyl-[acyl-carrier-protein] C-acyltransferase (decarboxylating), EC 2.3.1.179, 2.3.1.180, 2.3.1.41
   Myristoyl-ACP + Malonyl-acyl-carrierprotein- -> CO2 + 3-oxohexadecanoyl-acp + ACP  (cytosol)
   Genes: AMDJJA_08915

9. (3R)-3-Hydroxypalmitoyl-[acyl-carrier-protein]:NADP+ oxidoreductase, EC 1.1.1.100, 2.3.1.85, 2.3.1.86
   NADP + R-3-hydroxypalmitoyl-acyl-carrierprotein- <-> NADPH + 3-oxohexadecanoyl-acp  (cytosol)
   Genes: AMDJJA_00585 or AMDJJA_08915

10. (3R)-3-Hydroxydodecanoyl-[acyl-carrier-protein]:NADP+ oxidoreductase, EC 1.1.1.100, 2.3.1.85, 2.3.1.86
   NADP + D-3-Hydroxydodecanoyl-[acp] <-> NADPH + 3-oxododecanoyl-acp  (cytosol)
   Genes: AMDJJA_00585 or AMDJJA_08915

11. Decanoyl-[acyl-carrier protein]:malonyl-CoA C-acyltransferase(decarboxylating, oxoacyl- and enoyl-reducing and thioester-hydrolysing), EC 1.3.1.10, 2.3.1.85
   NADPH + 2 H+ + (2E)-Decenoyl-[acp] -> NADP + Decanoyl-ACP  (cytosol)
   Genes: AMDJJA_08915

12. Decanoyl-[acyl-carrier protein]:malonyl-[acyl-carrier-protein] C-acyltransferase (decarboxylating), EC 2.3.1.179, 2.3.1.180, 2.3.1.41
   Decanoyl-ACP + Malonyl-acyl-carrierprotein- -> CO2 + 3-oxododecanoyl-acp + ACP  (cytosol)
   Genes: AMDJJA_08915

13. (3R)-3-Hydroxydecanoyl-[acyl-carrier-protein]:NADP+ oxidoreductase, EC 1.1.1.100, 2.3.1.85, 2.3.1.86
   NADP + (R)-3-Hydroxydecanoyl-[acyl-carrier protein] <-> NADPH + H+ + 3-oxodecanoyl-acp  (cytosol)
   Genes: AMDJJA_00585 or AMDJJA_08915

14. Hexanoyl-[acyl-carrier protein]:oxoacyl- and enoyl-reducing and thioester-hydrolysing), EC 1.3.1.10, 1.3.1.39, 2.3.1.85
   NADPH + H+ + (2E)-Hexenoyl-[acp] -> NADP + Hexanoyl-ACP  (cytosol)
   Genes: AMDJJA_08915

15. hexanoyl-[acyl-carrier protein]:malonyl-[acyl-carrier-protein] C-acyltransferase (decarboxylating), EC 2.3.1.179, 2.3.1.180, 2.3.1.41
   H+ + Hexanoyl-ACP + Malonyl-acyl-carrierprotein- -> CO2 + 3-oxooctanoyl-acp + ACP  (cytosol)
   Genes: AMDJJA_08915

16. (3R)-3-Hydroxyoctanoyl-[acyl-carrier-protein]:NADP+ oxidoreductase, EC 1.1.1.100, 2.3.1.85, 2.3.1.86
   NADP + (R)-3-Hydroxyoctanoyl-[acyl-carrier protein] <-> NADPH + H+ + 3-oxooctanoyl-acp  (cytosol)
   Genes: AMDJJA_00585 or AMDJJA_08915

17. Palmitate:CoA ligase (AMP-forming), EC 6.2.1.3
   ATP + CoA + Palmitate -> PPi + AMP + H+ + Palmitoyl-CoA  (cytosol)
   Genes: AMDJJA_01840 or AMDJJA_04495 or AMDJJA_05410 or AMDJJA_07680

18. (3R)-3-Hydroxytetradecanoyl-[acyl-carrier-protein]:NADP+ oxidoreductase, EC 1.1.1.100, 2.3.1.85, 2.3.1.86
   NADP + HMA <-> NADPH + 3-oxotetradecanoyl-acp  (cytosol)
   Genes: AMDJJA_00585 or AMDJJA_08915

19. Hexadecanoyl-[acyl-carrier protein:malonyl-CoA C-acyltransferase(decarboxylating, oxoacyl- and enoyl-reducing and thioester-hydrolysing), EC 1.3.1.10, 2.3.1.85
   NADPH + H+ + (2E)-Hexadecenoyl-[acp] -> NADP + hexadecanoyl-acp  (cytosol)
   Genes: AMDJJA_08915

20. Acetyl-CoA:carbon-dioxide ligase (ADP-forming), EC 6.4.1.2
   ATP + Acetyl-CoA + H2CO3 -> ADP + Phosphate + H+ + Malonyl-CoA  (cytosol)
   Genes: AMDJJA_08920 or AMDJJA_08920

21. Dodecanoyl-[acyl-carrier protein]: malonyl-CoA C-acyltransferase(decarboxylating, oxoacyl- and enoyl-reducing and thioester-hydrolysing), EC 1.3.1.10, 1.3.1.39, 2.3.1.85
   NADPH + 2 H+ + (2E)-Dodecenoyl-[acp] -> NADP + Dodecanoyl-ACP  (cytosol)
   Genes: AMDJJA_08915

22. dodecanoyl-[acyl-carrier-protein]:malonyl-[acyl-carrier-protein] C-acyltransferase (decarboxylating), EC 2.3.1.179, 2.3.1.180, 2.3.1.41
   Dodecanoyl-ACP + Malonyl-acyl-carrierprotein- -> CO2 + 3-oxotetradecanoyl-acp + ACP  (cytosol)
   Genes: AMDJJA_08915

23. Octanoyl-[acyl-carrier protein]:malonyl-CoA C-acyltransferase(decarboxylating, oxoacyl- and enoyl-reducing and thioester-hydrolysing), EC 1.3.1.10, 1.3.1.39, 2.3.1.85
   NADPH + H+ + (2E)-Octenoyl-[acp] -> NADP + Octanoyl-ACP  (cytosol)
   Genes: AMDJJA_08915

24. Octanoyl-[acyl-carrier protein]:malonyl-[acyl-carrier-protein] C-acyltransferase (decarboxylating), EC 2.3.1.179, 2.3.1.180, 2.3.1.41
   Octanoyl-ACP + Malonyl-acyl-carrierprotein- -> CO2 + 3-oxodecanoyl-acp + ACP  (cytosol)
   Genes: AMDJJA_08915

Genes: AMDJJA_08915, AMDJJA_00585, AMDJJA_01840, AMDJJA_04495, AMDJJA_05410, AMDJJA_07680, AMDJJA_08920